# Metabolic pathways - Chlamydia trachomatis L2b/CV204 (part 1 of 3)
KEGG pathway ctrv01100
Organism: Chlamydia trachomatis L2b/CV204 (Prokaryotes > Bacteria > Chlamydiota > Chlamydia)
Projected from a reference pathway through KEGG orthologs, so not all of it need apply to this organism.
Class: Pathway map

[Fatty acid biosynthesis, elongation (module M00083, complete in this genome)]
1) Acetyl-[acyl-carrier protein] + Malonyl-[acyl-carrier protein] <=> Acetoacetyl-[acp]. Acetyl-[acyl-carrier protein] + Malonyl-[acyl-carrier protein] <=> Acetoacetyl-[acp] + CO2 + Acyl-carrier protein (R04355, EC 2.3.1.179). Catalysed by 3-oxoacyl-[acyl-carrier-protein] synthase II: L2BCV204_00818.
2) Acetoacetyl-[acp] <=> (3R)-3-Hydroxybutanoyl-[acyl-carrier protein]. (3R)-3-Hydroxybutanoyl-[acyl-carrier protein] + NADP+ <=> Acetoacetyl-[acp] + NADPH + H+ (R04533, EC 1.1.1.100). Catalysed by 3-oxoacyl-[acyl-carrier protein] reductase: L2BCV204_00242.
3) (3R)-3-Hydroxybutanoyl-[acyl-carrier protein] <=> But-2-enoyl-[acyl-carrier protein]. (3R)-3-Hydroxybutanoyl-[acyl-carrier protein] <=> But-2-enoyl-[acyl-carrier protein] + H2O (R04428, EC 4.2.1.59). Catalysed by 3-hydroxyacyl-[acyl-carrier-protein] dehydratase: L2BCV204_00558.
4) But-2-enoyl-[acyl-carrier protein] <=> Butyryl-[acp]. Butyryl-[acp] + NAD+ <=> But-2-enoyl-[acyl-carrier protein] + NADH + H+ (R04429, EC 1.3.1.9). Catalysed by enoyl-[acyl-carrier protein] reductase I: L2BCV204_00105. Alternatively: Butyryl-[acp] + NADP+ <=> But-2-enoyl-[acyl-carrier protein] + NADPH + H+ (R04430, EC 1.3.1.10). Catalysed by enoyl-[acyl-carrier protein] reductase I: L2BCV204_00105.
5) Butyryl-[acp] + Malonyl-[acyl-carrier protein] <=> 3-Oxohexanoyl-[acp]. Butyryl-[acp] + Malonyl-[acyl-carrier protein] <=> 3-Oxohexanoyl-[acp] + CO2 + Acyl-carrier protein (R04952, EC 2.3.1.179). Catalysed by 3-oxoacyl-[acyl-carrier-protein] synthase II: L2BCV204_00818.
6) 3-Oxohexanoyl-[acp] <=> (3R)-3-Hydroxyhexanoyl-[acyl-carrier protein]. (3R)-3-Hydroxyhexanoyl-[acyl-carrier protein] + NADP+ <=> 3-Oxohexanoyl-[acp] + NADPH + H+ (R04953, EC 1.1.1.100). Catalysed by 3-oxoacyl-[acyl-carrier protein] reductase: L2BCV204_00242.
7) (3R)-3-Hydroxyhexanoyl-[acyl-carrier protein] <=> trans-Hex-2-enoyl-[acp]. (3R)-3-Hydroxyhexanoyl-[acyl-carrier protein] <=> trans-Hex-2-enoyl-[acp] + H2O (R04954, EC 4.2.1.59). Catalysed by 3-hydroxyacyl-[acyl-carrier-protein] dehydratase: L2BCV204_00558.
8) trans-Hex-2-enoyl-[acp] <=> Hexanoyl-[acp]. Hexanoyl-[acp] + NAD+ <=> trans-Hex-2-enoyl-[acp] + NADH + H+ (R04955, EC 1.3.1.9). Catalysed by enoyl-[acyl-carrier protein] reductase I: L2BCV204_00105. Alternatively: Hexanoyl-[acp] + NADP+ <=> trans-Hex-2-enoyl-[acp] + NADPH + H+ (R04956, EC 1.3.1.10). Catalysed by enoyl-[acyl-carrier protein] reductase I: L2BCV204_00105.
9) Hexanoyl-[acp] + Malonyl-[acyl-carrier protein] <=> 3-Oxooctanoyl-[acp]. Hexanoyl-[acp] + Malonyl-[acyl-carrier protein] <=> 3-Oxooctanoyl-[acp] + CO2 + Acyl-carrier protein (R04957, EC 2.3.1.179). Catalysed by 3-oxoacyl-[acyl-carrier-protein] synthase II: L2BCV204_00818.
10) 3-Oxooctanoyl-[acp] <=> (3R)-3-Hydroxyoctanoyl-[acyl-carrier protein]. (3R)-3-Hydroxyoctanoyl-[acyl-carrier protein] + NADP+ <=> 3-Oxooctanoyl-[acp] + NADPH + H+ (R04536, EC 1.1.1.100). Catalysed by 3-oxoacyl-[acyl-carrier protein] reductase: L2BCV204_00242.
11) (3R)-3-Hydroxyoctanoyl-[acyl-carrier protein] <=> trans-Oct-2-enoyl-[acp]. (3R)-3-Hydroxyoctanoyl-[acyl-carrier protein] <=> trans-Oct-2-enoyl-[acp] + H2O (R04537, EC 4.2.1.59). Catalysed by 3-hydroxyacyl-[acyl-carrier-protein] dehydratase: L2BCV204_00558.
12) trans-Oct-2-enoyl-[acp] <=> Octanoyl-[acp]. Octanoyl-[acp] + NAD+ <=> trans-Oct-2-enoyl-[acp] + NADH + H+ (R04958, EC 1.3.1.9). Catalysed by enoyl-[acyl-carrier protein] reductase I: L2BCV204_00105. Alternatively: Octanoyl-[acp] + NADP+ <=> trans-Oct-2-enoyl-[acp] + NADPH + H+ (R04959, EC 1.3.1.10). Catalysed by enoyl-[acyl-carrier protein] reductase I: L2BCV204_00105.
13) Octanoyl-[acp] + Malonyl-[acyl-carrier protein] <=> 3-Oxodecanoyl-[acp]. Octanoyl-[acp] + Malonyl-[acyl-carrier protein] <=> 3-Oxodecanoyl-[acp] + CO2 + Acyl-carrier protein (R04960, EC 2.3.1.179). Catalysed by 3-oxoacyl-[acyl-carrier-protein] synthase II: L2BCV204_00818.
14) 3-Oxodecanoyl-[acp] <=> (3R)-3-Hydroxydecanoyl-[acyl-carrier protein]. (3R)-3-Hydroxydecanoyl-[acyl-carrier protein] + NADP+ <=> 3-Oxodecanoyl-[acp] + NADPH (R04534, EC 1.1.1.100). Catalysed by 3-oxoacyl-[acyl-carrier protein] reductase: L2BCV204_00242.
15) (3R)-3-Hydroxydecanoyl-[acyl-carrier protein] <=> trans-Dec-2-enoyl-[acp]. (3R)-3-Hydroxydecanoyl-[acyl-carrier protein] <=> trans-Dec-2-enoyl-[acp] + H2O (R04535, EC 4.2.1.59). Catalysed by 3-hydroxyacyl-[acyl-carrier-protein] dehydratase: L2BCV204_00558.
16) trans-Dec-2-enoyl-[acp] <=> Decanoyl-[acp]. Decanoyl-[acp] + NAD+ <=> trans-Dec-2-enoyl-[acp] + NADH + H+ (R04961, EC 1.3.1.9). Catalysed by enoyl-[acyl-carrier protein] reductase I: L2BCV204_00105. Alternatively: Decanoyl-[acp] + NADP+ <=> trans-Dec-2-enoyl-[acp] + NADPH + H+ (R04962, EC 1.3.1.10). Catalysed by enoyl-[acyl-carrier protein] reductase I: L2BCV204_00105.
17) Decanoyl-[acp] + Malonyl-[acyl-carrier protein] <=> 3-Oxododecanoyl-[acp]. Decanoyl-[acp] + Malonyl-[acyl-carrier protein] <=> 3-Oxododecanoyl-[acp] + CO2 + Acyl-carrier protein (R04963, EC 2.3.1.179). Catalysed by 3-oxoacyl-[acyl-carrier-protein] synthase II: L2BCV204_00818.
18) 3-Oxododecanoyl-[acp] <=> (3R)-3-Hydroxydodecanoyl-[acyl-carrier protein]. (3R)-3-Hydroxydodecanoyl-[acyl-carrier protein] + NADP+ <=> 3-Oxododecanoyl-[acp] + NADPH + H+ (R04964, EC 1.1.1.100). Catalysed by 3-oxoacyl-[acyl-carrier protein] reductase: L2BCV204_00242.
19) (3R)-3-Hydroxydodecanoyl-[acyl-carrier protein] <=> trans-Dodec-2-enoyl-[acp]. (3R)-3-Hydroxydodecanoyl-[acyl-carrier protein] <=> trans-Dodec-2-enoyl-[acp] + H2O (R04965, EC 4.2.1.59). Catalysed by 3-hydroxyacyl-[acyl-carrier-protein] dehydratase: L2BCV204_00558.
20) trans-Dodec-2-enoyl-[acp] <=> Dodecanoyl-[acyl-carrier protein]. Dodecanoyl-[acyl-carrier protein] + NAD+ <=> trans-Dodec-2-enoyl-[acp] + NADH + H+ (R04724, EC 1.3.1.9). Catalysed by enoyl-[acyl-carrier protein] reductase I: L2BCV204_00105. Alternatively: Dodecanoyl-[acyl-carrier protein] + NADP+ <=> trans-Dodec-2-enoyl-[acp] + NADPH + H+ (R04725, EC 1.3.1.10). Catalysed by enoyl-[acyl-carrier protein] reductase I: L2BCV204_00105.
21) Dodecanoyl-[acyl-carrier protein] + Malonyl-[acyl-carrier protein] <=> 3-Oxotetradecanoyl-[acp]. Dodecanoyl-[acyl-carrier protein] + Malonyl-[acyl-carrier protein] <=> 3-Oxotetradecanoyl-[acp] + CO2 + Acyl-carrier protein (R04726, EC 2.3.1.179). Catalysed by 3-oxoacyl-[acyl-carrier-protein] synthase II: L2BCV204_00818.
22) 3-Oxotetradecanoyl-[acp] <=> (3R)-3-Hydroxytetradecanoyl-[acyl-carrier protein]. (3R)-3-Hydroxytetradecanoyl-[acyl-carrier protein] + NADP+ <=> 3-Oxotetradecanoyl-[acp] + NADPH + H+ (R04566, EC 1.1.1.100). Catalysed by 3-oxoacyl-[acyl-carrier protein] reductase: L2BCV204_00242.
23) (3R)-3-Hydroxytetradecanoyl-[acyl-carrier protein] <=> trans-Tetradec-2-enoyl-[acp]. (3R)-3-Hydroxytetradecanoyl-[acyl-carrier protein] <=> trans-Tetradec-2-enoyl-[acp] + H2O (R04568, EC 4.2.1.59). Catalysed by 3-hydroxyacyl-[acyl-carrier-protein] dehydratase: L2BCV204_00558.
24) trans-Tetradec-2-enoyl-[acp] <=> Tetradecanoyl-[acp]. Tetradecanoyl-[acp] + NAD+ <=> trans-Tetradec-2-enoyl-[acp] + NADH + H+ (R04966, EC 1.3.1.9). Catalysed by enoyl-[acyl-carrier protein] reductase I: L2BCV204_00105. Alternatively: Tetradecanoyl-[acp] + NADP+ <=> trans-Tetradec-2-enoyl-[acp] + NADPH + H+ (R04967, EC 1.3.1.10). Catalysed by enoyl-[acyl-carrier protein] reductase I: L2BCV204_00105.
25) Tetradecanoyl-[acp] + Malonyl-[acyl-carrier protein] <=> 3-Oxohexadecanoyl-[acp]. Tetradecanoyl-[acp] + Malonyl-[acyl-carrier protein] <=> 3-Oxohexadecanoyl-[acp] + CO2 + Acyl-carrier protein (R04968, EC 2.3.1.179). Catalysed by 3-oxoacyl-[acyl-carrier-protein] synthase II: L2BCV204_00818.
26) 3-Oxohexadecanoyl-[acp] <=> (3R)-3-Hydroxypalmitoyl-[acyl-carrier protein]. (3R)-3-Hydroxypalmitoyl-[acyl-carrier protein] + NADP+ <=> 3-Oxohexadecanoyl-[acp] + NADPH + H+ (R04543, EC 1.1.1.100). Catalysed by 3-oxoacyl-[acyl-carrier protein] reductase: L2BCV204_00242.
27) (3R)-3-Hydroxypalmitoyl-[acyl-carrier protein] <=> trans-Hexadec-2-enoyl-[acp]. (3R)-3-Hydroxypalmitoyl-[acyl-carrier protein] <=> trans-Hexadec-2-enoyl-[acp] + H2O (R04544, EC 4.2.1.59). Catalysed by 3-hydroxyacyl-[acyl-carrier-protein] dehydratase: L2BCV204_00558.
28) trans-Hexadec-2-enoyl-[acp] <=> Hexadecanoyl-[acp]. Hexadecanoyl-[acp] + NAD+ <=> trans-Hexadec-2-enoyl-[acp] + NADH + H+ (R04969, EC 1.3.1.9). Catalysed by enoyl-[acyl-carrier protein] reductase I: L2BCV204_00105. Alternatively: Hexadecanoyl-[acp] + NADP+ <=> trans-Hexadec-2-enoyl-[acp] + NADPH + H+ (R04970, EC 1.3.1.10). Catalysed by enoyl-[acyl-carrier protein] reductase I: L2BCV204_00105.

[Pentose phosphate pathway (Pentose phosphate cycle) (module M00004, complete in this genome)]
1) beta-D-Glucose 6-phosphate <=> D-Glucono-1,5-lactone 6-phosphate. beta-D-Glucose 6-phosphate + NADP+ <=> D-Glucono-1,5-lactone 6-phosphate + NADPH + H+ (R02736, EC 1.1.1.363, 1.1.1.49). Catalysed by glucose-6-phosphate 1-dehydrogenase: L2BCV204_00186. Alternatively: beta-D-Glucose 6-phosphate + NAD+ <=> D-Glucono-1,5-lactone 6-phosphate + NADH + H+ (R10907, EC 1.1.1.363). Catalysed by glucose-6-phosphate 1-dehydrogenase: L2BCV204_00186.
2) D-Glucono-1,5-lactone 6-phosphate <=> 6-Phospho-D-gluconate. D-Glucono-1,5-lactone 6-phosphate + H2O <=> 6-Phospho-D-gluconate (R02035, EC 3.1.1.31). Catalysed by 6-phosphogluconolactonase: L2BCV204_00187.
3) 6-Phospho-D-gluconate <=> D-Ribulose 5-phosphate. 6-Phospho-D-gluconate + NADP+ <=> D-Ribulose 5-phosphate + CO2 + NADPH + H+ (R01528, EC 1.1.1.44). Catalysed by 6-phosphogluconate dehydrogenase: L2BCV204_00066. Alternatively: 6-Phospho-D-gluconate + NAD+ <=> D-Ribulose 5-phosphate + CO2 + NADH + H+ (R10221, EC 1.1.1.343). Catalysed by 6-phosphogluconate dehydrogenase: L2BCV204_00066.
4) D-Ribulose 5-phosphate <=> D-Xylulose 5-phosphate (R01529, EC 5.1.3.1). Catalysed by ribulose-phosphate 3-epimerase: L2BCV204_00123.
5) From the product of step 3: D-Ribulose 5-phosphate <=> D-Ribose 5-phosphate. D-Ribose 5-phosphate <=> D-Ribulose 5-phosphate (R01056, EC 5.3.1.6). Catalysed by ribose 5-phosphate isomerase A: L2BCV204_00216.
6) D-Ribose 5-phosphate + D-Xylulose 5-phosphate <=> Sedoheptulose 7-phosphate + D-Glyceraldehyde 3-phosphate. Sedoheptulose 7-phosphate + D-Glyceraldehyde 3-phosphate <=> D-Ribose 5-phosphate + D-Xylulose 5-phosphate (R01641, EC 2.2.1.1). Catalysed by transketolase: L2BCV204_00797.
7) Sedoheptulose 7-phosphate + D-Glyceraldehyde 3-phosphate <=> D-Erythrose 4-phosphate + D-Fructose 6-phosphate (R08575, EC 2.2.1.2). Catalysed by transaldolase: L2BCV204_00318.
8) D-Erythrose 4-phosphate + D-Xylulose 5-phosphate <=> D-Fructose 6-phosphate + D-Glyceraldehyde 3-phosphate. D-Fructose 6-phosphate + D-Glyceraldehyde 3-phosphate <=> D-Erythrose 4-phosphate + D-Xylulose 5-phosphate (R01067, EC 2.2.1.1). Catalysed by transketolase: L2BCV204_00797.
9) D-Fructose 6-phosphate <=> alpha-D-Glucose 6-phosphate. alpha-D-Glucose 6-phosphate <=> D-Fructose 6-phosphate (R13199, EC 5.3.1.9). Catalysed by glucose-6-phosphate isomerase: L2BCV204_00391.
10) alpha-D-Glucose 6-phosphate <=> beta-D-Glucose 6-phosphate (R02739, EC 5.3.1.9). Catalysed by glucose-6-phosphate isomerase: L2BCV204_00391.

[Heme biosynthesis, plants and bacteria, glutamate => heme (module M00121, complete in this genome)]
1) L-Glutamate <=> L-Glutamyl-tRNA(Glu). tRNA(Glu) + L-Glutamate + ATP <=> L-Glutamyl-tRNA(Glu) + Diphosphate + AMP (R05578, EC 6.1.1.17). Catalysed by glutamyl-tRNA synthetase: L2BCV204_00464.
2) L-Glutamyl-tRNA(Glu) <=> (S)-4-Amino-5-oxopentanoate. L-Glutamyl-tRNA(Glu) + NADPH + H+ <=> (S)-4-Amino-5-oxopentanoate + tRNA(Glu) + NADP+ (R04109, EC 1.2.1.70). Catalysed by glutamyl-tRNA reductase: L2BCV204_00696.
3) (S)-4-Amino-5-oxopentanoate <=> 5-Aminolevulinate. 5-Aminolevulinate <=> (S)-4-Amino-5-oxopentanoate (R02272, EC 5.4.3.8). Catalysed by glutamate-1-semialdehyde 2,1-aminomutase: L2BCV204_00213.
4) 5-Aminolevulinate <=> Porphobilinogen. 2 5-Aminolevulinate <=> Porphobilinogen + 2 H2O (R00036, EC 4.2.1.24). Catalysed by porphobilinogen synthase: L2BCV204_00664.
5) Porphobilinogen <=> Hydroxymethylbilane. 4 Porphobilinogen + H2O <=> Hydroxymethylbilane + 4 Ammonia (R00084, EC 2.5.1.61). Catalysed by hydroxymethylbilane synthase: L2BCV204_00304.
6) Hydroxymethylbilane <=> Uroporphyrinogen III. Hydroxymethylbilane <=> Uroporphyrinogen III + H2O (R03165, EC 4.2.1.75). Catalysed by uroporphyrinogen-III synthase: L2BCV204_00451.
7) Uroporphyrinogen III <=> Coproporphyrinogen III. Uroporphyrinogen III <=> Coproporphyrinogen III + 4 CO2 (R03197, EC 4.1.1.37). Catalysed by uroporphyrinogen decarboxylase: L2BCV204_00791.
8) Coproporphyrinogen III <=> Protoporphyrinogen IX. Coproporphyrinogen III + 2 S-Adenosyl-L-methionine <=> Protoporphyrinogen IX + 2 CO2 + 2 L-Methionine + 2 5'-Deoxyadenosine (R06895, EC 1.3.98.3). Catalysed by oxygen-independent coproporphyrinogen III oxidase: L2BCV204_00790.
9) Protoporphyrinogen IX <=> Protoporphyrin. Protoporphyrinogen IX + 3 Oxygen <=> Protoporphyrin + 3 Hydrogen peroxide (R03222, EC 1.3.3.4). Catalysed by protoporphyrinogen/coproporphyrinogen III oxidase: L2BCV204_00789.
10) Protoporphyrin <=> Heme. Protoporphyrin + Fe2+ <=> Heme + 2 H+ (R00310, EC 4.98.1.1). Catalysed by protoporphyrin/coproporphyrin ferrochelatase: L2BCV204_00509.

[Tetrahydrofolate biosynthesis, mediated by ribA and trpF, GTP => THF (module M00840, complete in this genome)]
1) GTP <=> 2,5-Diamino-6-(5-phospho-D-ribosylamino)pyrimidin-4(3H)-one. GTP + 4 H2O <=> Formate + 2,5-Diamino-6-(5-phospho-D-ribosylamino)pyrimidin-4(3H)-one + 2 Orthophosphate (R00425, EC 3.5.4.25). Catalysed by 3,4-dihydroxy 2-butanone 4-phosphate synthase / GTP cyclohydrolase II: L2BCV204_00771.
2) 2,5-Diamino-6-(5-phospho-D-ribosylamino)pyrimidin-4(3H)-one <=> Dihydroneopterin phosphate. 2,5-Diamino-6-(5-phospho-D-ribosylamino)pyrimidin-4(3H)-one <=> Dihydroneopterin phosphate + H2O (R11072, EC 4.2.1.160). Catalysed by 2,5-diamino-6-(5-phospho-D-ribosylamino)pyrimidin-4(3H)-one isomerase/dehydratase: L2BCV204_00336.
3) Dihydroneopterin phosphate <=> 7,8-Dihydroneopterin. Reaction R04621. No gene is listed for this step.
4) 7,8-Dihydroneopterin <=> 6-(Hydroxymethyl)-7,8-dihydropterin. 7,8-Dihydroneopterin <=> Glycolaldehyde + 6-(Hydroxymethyl)-7,8-dihydropterin (R03504, EC 4.1.2.25). Catalysed by 7,8-dihydroneopterin aldolase/epimerase/oxygenase: L2BCV204_00644.
5) 6-(Hydroxymethyl)-7,8-dihydropterin <=> 6-Hydroxymethyl-7,8-dihydropterin diphosphate. ATP + 6-(Hydroxymethyl)-7,8-dihydropterin <=> AMP + 6-Hydroxymethyl-7,8-dihydropterin diphosphate (R03503, EC 2.7.6.3). Catalysed by 2-amino-4-hydroxy-6-hydroxymethyldihydropteridine diphosphokinase / dihydropteroate synthase: L2BCV204_00643.
6) From the product of step 4: 6-(Hydroxymethyl)-7,8-dihydropterin <=> Dihydropteroate. 6-(Hydroxymethyl)-7,8-dihydropterin + 4-Aminobenzoate <=> Dihydropteroate + H2O (R03066, EC 2.5.1.15). Catalysed by 2-amino-4-hydroxy-6-hydroxymethyldihydropteridine diphosphokinase / dihydropteroate synthase: L2BCV204_00643.
7) From the product of step 5: 6-Hydroxymethyl-7,8-dihydropterin diphosphate <=> Dihydropteroate. 6-Hydroxymethyl-7,8-dihydropterin diphosphate + 4-Aminobenzoate <=> Diphosphate + Dihydropteroate (R03067, EC 2.5.1.15). Catalysed by 2-amino-4-hydroxy-6-hydroxymethyldihydropteridine diphosphokinase / dihydropteroate synthase: L2BCV204_00643.
8) Dihydropteroate <=> Dihydrofolate. ATP + Dihydropteroate + L-Glutamate <=> ADP + Orthophosphate + Dihydrofolate (R02237, EC 6.3.2.12, 6.3.2.17). Catalysed by dihydrofolate synthase / folylpolyglutamate synthase: L2BCV204_00641.
9) Dihydrofolate <=> Tetrahydrofolate. Tetrahydrofolate + NAD+ <=> Dihydrofolate + NADH + H+ (R00936, EC 1.5.1.3). Catalysed by dihydrofolate reductase: L2BCV204_00642. Alternatively: Tetrahydrofolate + NADP+ <=> Dihydrofolate + NADPH + H+ (R00939, EC 1.5.1.3). Catalysed by dihydrofolate reductase: L2BCV204_00642.

[Deoxyribonucleotide biosynthesis, ADP/GDP/CDP/UDP => dATP/dGTP/dCTP/dUTP (module M00053, complete in this genome)]
1) ADP <=> dADP. dADP + Thioredoxin disulfide + H2O <=> Thioredoxin + ADP (R02017, EC 1.17.4.1). Catalysed by ribonucleoside-diphosphate reductase alpha chain: L2BCV204_00880; ribonucleoside-diphosphate reductase beta chain: L2BCV204_00881.
2) dADP <=> dATP. ATP + dADP <=> ADP + dATP (R01137, EC 2.7.4.6). Catalysed by nucleoside-diphosphate kinase: L2BCV204_00525.
3) New starting compound: GDP <=> dGDP. dGDP + Thioredoxin disulfide + H2O <=> GDP + Thioredoxin (R02019, EC 1.17.4.1). Catalysed by ribonucleoside-diphosphate reductase alpha chain: L2BCV204_00880; ribonucleoside-diphosphate reductase beta chain: L2BCV204_00881.
4) dGDP <=> dGTP. ATP + dGDP <=> ADP + dGTP (R01857, EC 2.7.4.6). Catalysed by nucleoside-diphosphate kinase: L2BCV204_00525.
5) New starting compound: CDP <=> dCDP. dCDP + Thioredoxin disulfide + H2O <=> Thioredoxin + CDP (R02024, EC 1.17.4.1). Catalysed by ribonucleoside-diphosphate reductase alpha chain: L2BCV204_00880; ribonucleoside-diphosphate reductase beta chain: L2BCV204_00881.
6) dCDP <=> dCTP. ATP + dCDP <=> ADP + dCTP (R02326, EC 2.7.4.6). Catalysed by nucleoside-diphosphate kinase: L2BCV204_00525.
7) New starting compound: UDP <=> dUDP. dUDP + Thioredoxin disulfide + H2O <=> Thioredoxin + UDP (R02018, EC 1.17.4.1). Catalysed by ribonucleoside-diphosphate reductase alpha chain: L2BCV204_00880; ribonucleoside-diphosphate reductase beta chain: L2BCV204_00881.
8) dUDP <=> dUTP. ATP + dUDP <=> ADP + dUTP (R02331, EC 2.7.4.6). Catalysed by nucleoside-diphosphate kinase: L2BCV204_00525.

[Shikimate pathway, phosphoenolpyruvate + erythrose-4P => chorismate (module M00022, complete in this genome)]
1) Phosphoenolpyruvate + D-Erythrose 4-phosphate <=> 2-Dehydro-3-deoxy-D-arabino-heptonate 7-phosphate. Phosphoenolpyruvate + D-Erythrose 4-phosphate + H2O <=> 2-Dehydro-3-deoxy-D-arabino-heptonate 7-phosphate + Orthophosphate (R01826, EC 2.5.1.54). Catalysed by 3-deoxy-7-phosphoheptulonate synthase: L2BCV204_00395.
2) 2-Dehydro-3-deoxy-D-arabino-heptonate 7-phosphate <=> 3-Dehydroquinate. 2-Dehydro-3-deoxy-D-arabino-heptonate 7-phosphate <=> 3-Dehydroquinate + Orthophosphate (R03083, EC 4.2.3.4). Catalysed by 3-dehydroquinate synthase: L2BCV204_00382.
3) 3-Dehydroquinate <=> 3-Dehydroshikimate. 3-Dehydroquinate <=> 3-Dehydroshikimate + H2O (R03084, EC 4.2.1.10). Catalysed by 3-dehydroquinate dehydratase / shikimate dehydrogenase: L2BCV204_00383.
4) 3-Dehydroshikimate <=> Shikimate. Shikimate + NADP+ <=> 3-Dehydroshikimate + NADPH + H+ (R02413, EC 1.1.1.25). Catalysed by 3-dehydroquinate dehydratase / shikimate dehydrogenase: L2BCV204_00383.
5) Shikimate <=> Shikimate 3-phosphate. ATP + Shikimate <=> ADP + Shikimate 3-phosphate (R02412, EC 2.7.1.71). Catalysed by shikimate kinase: L2BCV204_00380.
6) Shikimate 3-phosphate <=> 5-O-(1-Carboxyvinyl)-3-phosphoshikimate. Phosphoenolpyruvate + Shikimate 3-phosphate <=> Orthophosphate + 5-O-(1-Carboxyvinyl)-3-phosphoshikimate (R03460, EC 2.5.1.19). Catalysed by 3-phosphoshikimate 1-carboxyvinyltransferase: L2BCV204_00379.
7) 5-O-(1-Carboxyvinyl)-3-phosphoshikimate <=> Chorismate. 5-O-(1-Carboxyvinyl)-3-phosphoshikimate <=> Chorismate + Orthophosphate (R01714, EC 4.2.3.5). Catalysed by chorismate synthase: L2BCV204_00381.

[Glycolysis, core module involving three-carbon compounds (module M00002, complete in this genome)]
1) Glycerone phosphate <=> D-Glyceraldehyde 3-phosphate. D-Glyceraldehyde 3-phosphate <=> Glycerone phosphate (R01015, EC 5.3.1.1). Catalysed by triosephosphate isomerase (TIM): L2BCV204_00337.
2) D-Glyceraldehyde 3-phosphate <=> 3-Phospho-D-glyceroyl phosphate. D-Glyceraldehyde 3-phosphate + Orthophosphate + NAD+ <=> 3-Phospho-D-glyceroyl phosphate + NADH + H+ (R01061, EC 1.2.1.12). Catalysed by glyceraldehyde 3-phosphate dehydrogenase (phosphorylating): L2BCV204_00531.
3) 3-Phospho-D-glyceroyl phosphate <=> 3-Phospho-D-glycerate. ATP + 3-Phospho-D-glycerate <=> ADP + 3-Phospho-D-glyceroyl phosphate (R01512, EC 2.7.2.3). Catalysed by phosphoglycerate kinase: L2BCV204_00732.
4) 3-Phospho-D-glycerate <=> 2-Phospho-D-glycerate. 2-Phospho-D-glycerate <=> 3-Phospho-D-glycerate (R01518, EC 5.4.2.11). Catalysed by 2,3-bisphosphoglycerate-dependent phosphoglycerate mutase: L2BCV204_00762.
5) 2-Phospho-D-glycerate <=> Phosphoenolpyruvate. 2-Phospho-D-glycerate <=> Phosphoenolpyruvate + H2O (R00658, EC 4.2.1.11). Catalysed by enolase 1/2/3: L2BCV204_00614.
6) Phosphoenolpyruvate <=> Pyruvate. ATP + Pyruvate <=> ADP + Phosphoenolpyruvate (R00200, EC 2.7.1.40). Catalysed by pyruvate kinase: L2BCV204_00342.

[Pyrimidine ribonucleotide biosynthesis, UMP => UDP/UTP,CDP/CTP (module M00052, complete in this genome)]
1) UMP <=> UDP. ATP + UMP <=> ADP + UDP (R00158, EC 2.7.4.22). Catalysed by uridylate kinase: L2BCV204_00715.
2) UDP <=> UTP. ATP + UDP <=> ADP + UTP (R00156, EC 2.7.4.6). Catalysed by nucleoside-diphosphate kinase: L2BCV204_00525.
3) UTP <=> CTP. ATP + UTP + Ammonia <=> ADP + Orthophosphate + CTP (R00571, EC 6.3.4.2). Catalysed by CTP synthase: L2BCV204_00184. Alternatively: ATP + UTP + L-Glutamine + H2O <=> ADP + Orthophosphate + CTP + L-Glutamate (R00573, EC 6.3.4.2). Catalysed by CTP synthase: L2BCV204_00184.
4) CTP <=> CDP. ATP + CDP <=> ADP + CTP (R00570, EC 2.7.4.6). Catalysed by nucleoside-diphosphate kinase: L2BCV204_00525.

[Citrate cycle, second carbon oxidation, 2-oxoglutarate => oxaloacetate (module M00011, complete in this genome)]
1) 2-Oxoglutarate + Enzyme N6-(lipoyl)lysine => [Dihydrolipoyllysine-residue succinyltransferase] S-succinyldihydrolipoyllysine. 2-Oxoglutarate + Thiamin diphosphate <=> 3-Carboxy-1-hydroxypropyl-ThPP + CO2 (R00621, EC 1.2.4.2). Catalysed by 2-oxoglutarate dehydrogenase E1 component: L2BCV204_00056. Then: 3-Carboxy-1-hydroxypropyl-ThPP + Enzyme N6-(lipoyl)lysine <=> [Dihydrolipoyllysine-residue succinyltransferase] S-succinyldihydrolipoyllysine + Thiamin diphosphate (R03316, EC 1.2.4.2). Catalysed by 2-oxoglutarate dehydrogenase E1 component: L2BCV204_00056. Alternatively: 2-Oxoglutarate + Enzyme N6-(lipoyl)lysine <=> [Dihydrolipoyllysine-residue succinyltransferase] S-succinyldihydrolipoyllysine + CO2 (R01700, EC 1.2.4.2). Catalysed by 2-oxoglutarate dehydrogenase E1 component: L2BCV204_00056.
2) [Dihydrolipoyllysine-residue succinyltransferase] S-succinyldihydrolipoyllysine => Succinyl-CoA + Enzyme N6-(dihydrolipoyl)lysine. Succinyl-CoA + Enzyme N6-(dihydrolipoyl)lysine <=> CoA + [Dihydrolipoyllysine-residue succinyltransferase] S-succinyldihydrolipoyllysine (R02570, EC 2.3.1.61). Catalysed by 2-oxoglutarate dehydrogenase E2 component (dihydrolipoamide succinyltransferase): L2BCV204_00057, L2BCV204_00414.
3) Enzyme N6-(dihydrolipoyl)lysine <=> Enzyme N6-(lipoyl)lysine. Enzyme N6-(dihydrolipoyl)lysine + NAD+ <=> Enzyme N6-(lipoyl)lysine + NADH + H+ (R07618, EC 1.8.1.4). Catalysed by dihydrolipoyl dehydrogenase: L2BCV204_00584.
4) Succinyl-CoA <=> Succinate. ATP + Succinate + CoA <=> ADP + Orthophosphate + Succinyl-CoA (R00405, EC 6.2.1.5). Catalysed by succinyl-CoA synthetase alpha subunit: L2BCV204_00875; succinyl-CoA synthetase beta subunit: L2BCV204_00874.
5) Succinate <=> Fumarate. Quinone + Succinate <=> Hydroquinone + Fumarate (R02164, EC 1.3.5.1). Catalysed by succinate dehydrogenase flavoprotein subunit: L2BCV204_00619; succinate dehydrogenase iron-sulfur subunit: L2BCV204_00618; succinate dehydrogenase cytochrome b subunit: L2BCV204_00620.
6) Fumarate <=> (S)-Malate. (S)-Malate <=> Fumarate + H2O (R01082, EC 4.2.1.2). Catalysed by fumarate hydratase, class II: L2BCV204_00912.
7) (S)-Malate <=> Oxaloacetate. (S)-Malate + NAD+ <=> Oxaloacetate + NADH + H+ (R00342, EC 1.1.1.37). Catalysed by malate dehydrogenase: L2BCV204_00389.

[Fatty acid biosynthesis, initiation (module M00082, complete in this genome)]
1) Acetyl-CoA <=> Malonyl-CoA. ATP + Acetyl-CoA + HCO3- <=> ADP + Orthophosphate + Malonyl-CoA (R00742, EC 6.4.1.2). Catalysed by acetyl-CoA carboxylase, biotin carboxylase subunit: L2BCV204_00126; acetyl-CoA carboxylase carboxyl transferase subunit alpha: L2BCV204_00270; acetyl-CoA carboxylase carboxyl transferase subunit beta: L2BCV204_00298; acetyl-CoA carboxylase biotin carboxyl carrier protein: L2BCV204_00125.
2) Malonyl-CoA <=> Malonyl-[acyl-carrier protein]. Malonyl-CoA + Acyl-carrier protein <=> CoA + Malonyl-[acyl-carrier protein] (R01626, EC 2.3.1.39). Catalysed by [acyl-carrier-protein] S-malonyltransferase: L2BCV204_00243.
3) From the substrate of step 1: Acetyl-CoA <=> Acetyl-[acyl-carrier protein]. Reaction R01624. No gene is listed for this step.
4) Acetyl-[acyl-carrier protein] + Malonyl-[acyl-carrier protein] <=> Acetoacetyl-[acp]. Reaction R04355 (L2BCV204_00818), as in step 1 of module M00083.
  Alternative to steps 3-4: Acetyl-CoA + Malonyl-[acyl-carrier protein] <=> Acetoacetyl-[acp]. Acetyl-CoA + Malonyl-[acyl-carrier protein] <=> Acetoacetyl-[acp] + CoA + CO2 (R10707, EC 2.3.1.180). Catalysed by 3-oxoacyl-[acyl-carrier-protein] synthase III: L2BCV204_00244.

[UDP-GlcNAc biosynthesis, prokaryotes, Fru-6P => UDP-GlcNAc (module M00909, complete in this genome)]
1) D-Fructose 6-phosphate <=> D-Glucosamine 6-phosphate. L-Glutamine + D-Fructose 6-phosphate <=> L-Glutamate + D-Glucosamine 6-phosphate (R00768, EC 2.6.1.16). Catalysed by glutamine---fructose-6-phosphate transaminase (isomerizing): L2BCV204_00868.
2) D-Glucosamine 6-phosphate <=> alpha-D-Glucosamine 1-phosphate. alpha-D-Glucosamine 1-phosphate <=> D-Glucosamine 6-phosphate (R02060, EC 5.4.2.10). Catalysed by phosphoglucosamine mutase: L2BCV204_00867.
3) alpha-D-Glucosamine 1-phosphate <=> N-Acetyl-alpha-D-glucosamine 1-phosphate. Acetyl-CoA + alpha-D-Glucosamine 1-phosphate <=> CoA + N-Acetyl-alpha-D-glucosamine 1-phosphate (R05332, EC 2.3.1.157). Catalysed by glucosamine-1-phosphate N-acetyltransferase: L2BCV204_00659.
4) N-Acetyl-alpha-D-glucosamine 1-phosphate <=> UDP-N-acetyl-alpha-D-glucosamine. UTP + N-Acetyl-alpha-D-glucosamine 1-phosphate <=> Diphosphate + UDP-N-acetyl-alpha-D-glucosamine (R00416, EC 2.7.7.23). Catalysed by UDP-N-acetylglucosamine/UDP-N-acetylgalactosamine diphosphorylase: L2BCV204_00755.

[Phosphatidylethanolamine (PE) biosynthesis, PA => PS => PE (module M00093, complete in this genome)]
1) Phosphatidate <=> CDP-diacylglycerol. CTP + Phosphatidate <=> Diphosphate + CDP-diacylglycerol (R01799, EC 2.7.7.41). Catalysed by phosphatidate cytidylyltransferase: L2BCV204_00470.
2) CDP-diacylglycerol <=> Phosphatidylserine. CDP-diacylglycerol + L-Serine <=> CMP + Phosphatidylserine (R01800, EC 2.7.8.8). Catalysed by CDP-diacylglycerol---serine O-phosphatidyltransferase: L2BCV204_00879.
3) Phosphatidylserine <=> Phosphatidylethanolamine. Phosphatidylserine <=> Phosphatidylethanolamine + CO2 (R02055, EC 4.1.1.65). Catalysed by phosphatidylserine decarboxylase: L2BCV204_00738.

[Glycogen biosynthesis, glucose-1P => glycogen/starch (module M00854, complete in this genome)]
1) D-Glucose 1-phosphate <=> UDP-glucose. Reaction R00289. No gene is listed for this step.
2) UDP-glucose <=> Amylose. Reaction R00292. No gene is listed for this step.
3) From the substrate of step 1: D-Glucose 1-phosphate <=> ADP-glucose. ATP + D-Glucose 1-phosphate <=> Diphosphate + ADP-glucose (R00948, EC 2.7.7.27). Catalysed by glucose-1-phosphate adenylyltransferase: L2BCV204_00513.
4) ADP-glucose <=> Amylose. ADP-glucose + Amylose <=> ADP + Amylose (R02421, EC 2.4.1.21). Catalysed by starch synthase: L2BCV204_00846.
5) Amylose <=> Starch (R02110, EC 2.4.1.18). Catalysed by 1,4-alpha-glucan branching enzyme: L2BCV204_00925.

[Reductive pentose phosphate cycle (Calvin cycle) (module M00165, partly present)]
1) CO2 + D-Ribulose 1,5-bisphosphate <=> 3-Phospho-D-glycerate. Reaction R00024. No gene is listed for this step.
2) 3-Phospho-D-glycerate <=> 3-Phospho-D-glyceroyl phosphate. Reaction R01512 (L2BCV204_00732), as in step 3 of module M00002.
3) 3-Phospho-D-glyceroyl phosphate <=> D-Glyceraldehyde 3-phosphate. Reaction R01061 (L2BCV204_00531), as in step 2 of module M00002.
4) D-Glyceraldehyde 3-phosphate <=> Glycerone phosphate. Reaction R01015 (L2BCV204_00337), as in step 1 of module M00002.
5) D-Glyceraldehyde 3-phosphate + Glycerone phosphate <=> D-Fructose 1,6-bisphosphate. D-Fructose 1,6-bisphosphate <=> Glycerone phosphate + D-Glyceraldehyde 3-phosphate (R01068, EC 4.1.2.13). Catalysed by fructose-bisphosphate aldolase, class I: L2BCV204_00218.
6) D-Fructose 1,6-bisphosphate <=> D-Fructose 6-phosphate. Reaction R00762. No gene is listed for this step.
7) D-Fructose 6-phosphate + D-Glyceraldehyde 3-phosphate <=> D-Erythrose 4-phosphate + D-Xylulose 5-phosphate. Reaction R01067 (L2BCV204_00797), as in step 8 of module M00004.
8) D-Erythrose 4-phosphate + Glycerone phosphate <=> Sedoheptulose 1,7-bisphosphate. Sedoheptulose 1,7-bisphosphate <=> Glycerone phosphate + D-Erythrose 4-phosphate (R01829, EC 4.1.2.13). Catalysed by fructose-bisphosphate aldolase, class I: L2BCV204_00218.
9) From the product of step 7: D-Erythrose 4-phosphate + D-Fructose 6-phosphate <=> Sedoheptulose 7-phosphate + D-Glyceraldehyde 3-phosphate. Reaction R08575 (L2BCV204_00318), as in step 7 of module M00004.
10) From the product of step 8: Sedoheptulose 1,7-bisphosphate <=> Sedoheptulose 7-phosphate. Reaction R01845. No gene is listed for this step.
11) Sedoheptulose 7-phosphate + D-Glyceraldehyde 3-phosphate <=> D-Ribose 5-phosphate + D-Xylulose 5-phosphate. Reaction R01641 (L2BCV204_00797), as in step 6 of module M00004.
12) D-Ribose 5-phosphate <=> D-Ribulose 5-phosphate. Reaction R01056 (L2BCV204_00216), as in step 5 of module M00004.
13) From the product of step 11: D-Xylulose 5-phosphate <=> D-Ribulose 5-phosphate. Reaction R01529 (L2BCV204_00123), as in step 4 of module M00004.
